SRR9220221.asm1 (Gibbons-Lab/2021_microbiome_course_data): Transport, Outer Membrane Porin (part 2 of 2)
Organism: an organism or community that the file does not name
282 reactions and 12 genes.
The model file names no subsystems; reactions are grouped by the subsystem or pathway that their identifiers have in BiGG, VMH, KEGG or MetaCyc, so a group may be only a fragment of its pathway.

140. Glycine betaine transport via diffusion (extracellular to periplasm) (GLYBtex)
   Glycine betaine [extracellular space] <-> Glycine betaine [periplasm]
   Genes: k141_109_25 or k141_11_21 or k141_129_68 or k141_211_20 or k141_229_1

141. Glycerol-2-phosphate transport via diffusion (extracellular to periplasm) (GLYC2Ptex)
   Glycerol 2-phosphate [extracellular space] <-> Glycerol 2-phosphate [periplasm]
   Genes: k141_109_25 or k141_11_21 or k141_129_68 or k141_211_20 or k141_229_1

142. Glycerol-3-phosphate transport via diffusion (extracellular to periplasm) (GLYC3Ptex)
   Glycerol 3-phosphate [extracellular space] <-> Glycerol 3-phosphate [periplasm]
   Genes: k141_109_25 or k141_11_21 or k141_129_68 or k141_211_20 or k141_229_1

143. D-glycerate transport via diffusion (extracellular to periplasm) (GLYCAtex)
   (R)-Glycerate [extracellular space] <-> (R)-Glycerate [periplasm]
   Genes: k141_109_25 or k141_11_21 or k141_129_68 or k141_211_20 or k141_229_1

144. Glycolate transport via diffusion (extracellular to periplasm) (GLYCLTtex)
   Glycolate [extracellular space] <-> Glycolate [periplasm]
   Genes: k141_109_25 or k141_11_21 or k141_129_68 or k141_211_20 or k141_229_1

145. Glycerol transport via diffusion (extracellular to periplasm) (GLYCtex)
   Glycerol [extracellular space] <-> Glycerol [periplasm]
   Genes: k141_109_25 or k141_11_21 or k141_129_68 or k141_211_20 or k141_229_1

146. Glycine transport via diffusion (extracellular to periplasm) (GLYtex)
   Glycine [extracellular space] <-> Glycine [periplasm]
   Genes: k141_109_25 or k141_11_21 or k141_129_68 or k141_211_20 or k141_229_1

147. GMP transport via diffusion (extracellular to periplasm) (GMPtex)
   GMP [extracellular space] <-> GMP [periplasm]
   Genes: k141_109_25 or k141_11_21 or k141_129_68 or k141_211_20 or k141_229_1

148. Guanosine transport via diffusion (extracellular to periplasm) (GSNtex)
   Guanosine [extracellular space] <-> Guanosine [periplasm]
   Genes: k141_109_25 or k141_11_21 or k141_129_68 or k141_211_20 or k141_229_1

149. Glutathione transport via diffusion (extracellular to periplasm) (GTHRDtex)
   Reduced glutathione [extracellular space] <-> Reduced glutathione [periplasm]
   Genes: k141_109_25 or k141_11_21 or k141_129_68 or k141_211_20 or k141_229_1

150. GTP transport via diffusion (extracellular to periplasm) (GTPtex)
   GTP [extracellular space] <-> GTP [periplasm]
   Genes: k141_109_25 or k141_11_21 or k141_129_68 or k141_211_20 or k141_229_1

151. Hydrogen peroxide transport via diffusion (external) (H2O2tex)
   Hydrogen peroxide [extracellular space] <-> Hydrogen peroxide [periplasm]
   Genes: k141_109_25 or k141_11_21 or k141_129_68 or k141_211_20 or k141_229_1 (can also be spontaneous)

152. H2O transport via diffusion (extracellular to periplasm) (H2Otex)
   H2O [extracellular space] <-> H2O [periplasm]
   Genes: k141_109_25 or k141_11_21 or k141_129_68 or k141_208_169 or k141_211_20 or k141_229_1 or k141_234_65 (can also be spontaneous)

153. H2s transport via diffusion (extracellular to periplasm) (H2Stex)
   Hydrogen sulfide [extracellular space] <-> Hydrogen sulfide [periplasm]
   Genes: k141_109_25 or k141_11_21 or k141_129_68 or k141_211_20 or k141_229_1

154. Hydrogen transport via diffusion (extracellular to periplasm) (H2tex)
   Hydrogen [extracellular space] <-> Hydrogen [periplasm]
   Genes: k141_109_25 or k141_11_21 or k141_129_68 or k141_211_20 or k141_229_1 or (k141_109_96 and k141_208_154)

155. 3-hydroxycinnamic acid transport via diffusion (extracellular to periplasm) (HCINNMtex)
   3-hydroxycinnamic acid [extracellular space] <-> 3-hydroxycinnamic acid [periplasm]
   Genes: k141_109_25 or k141_11_21 or k141_129_68 or k141_211_20 or k141_229_1

156. Mercury (Hg+2) transport via diffusion (extracellular to periplasm) (HG2tex)
   Mercury charged 2 [extracellular space] <-> Mercury charged 2 [periplasm]
   Genes: k141_109_25 or k141_11_21 or k141_129_68 or k141_211_20 or k141_229_1

157. L-histidine transport via diffusion (extracellular to periplasm) (HIStex)
   L-Histidine [extracellular space] <-> L-Histidine [periplasm]
   Genes: k141_109_25 or k141_11_21 or k141_129_68 or k141_211_20 or k141_229_1

158. L-homoserine transport via diffusion (extracellular to periplasm) (HOMtex)
   L-Homoserine [extracellular space] <-> L-Homoserine [periplasm]
   Genes: k141_109_25 or k141_11_21 or k141_129_68 or k141_211_20 or k141_229_1

159. 3-(3-hydroxyphenyl)propionate transport via diffusion (extracellular to periplasm) (HPPPNtex)
   3-(3-hydroxy-phenyl)propionate [extracellular space] <-> 3-(3-hydroxy-phenyl)propionate [periplasm]
   Genes: k141_109_25 or k141_11_21 or k141_129_68 or k141_211_20 or k141_229_1

160. Hexanoate transport via diffusion (extracellular to periplasm) (HXAtex)
   Hexanoate (n-C6:0) [extracellular space] <-> Hexanoate (n-C6:0) [periplasm]
   Genes: k141_109_25 or k141_11_21 or k141_129_68 or k141_211_20 or k141_229_1

161. Hypoxanthine transport via diffusion (extracellular to periplasm) (HYXNtex)
   Hypoxanthine [extracellular space] <-> Hypoxanthine [periplasm]
   Genes: k141_109_25 or k141_11_21 or k141_129_68 or k141_211_20 or k141_229_1

162. Proton transport via diffusion (extracellular to periplasm) (Htex)
   H+ [extracellular space] <-> H+ [periplasm]
   Genes: k141_109_25 or k141_11_21 or k141_129_68 or k141_211_20 or k141_229_1

163. Citrate transport via diffusion extracellular to periplasm (ICITtex)
   Isocitrate [extracellular space] <-> Isocitrate [periplasm]
   Genes: k141_109_25 or k141_11_21 or k141_211_20 or k141_229_1

164. L-idonate transport via diffusion (extracellular to periplasm) (IDONtex)
   L-Idonate [extracellular space] <-> L-Idonate [periplasm]
   Genes: k141_109_25 or k141_11_21 or k141_129_68 or k141_211_20 or k141_229_1

165. L-isoleucine transport via diffusion (extracellular to periplasm) (ILEtex)
   L-Isoleucine [extracellular space] <-> L-Isoleucine [periplasm]
   Genes: k141_109_25 or k141_11_21 or k141_129_68 or k141_211_20 or k141_229_1

166. IMP transport via diffusion (extracellular to periplasm) (IMPtex)
   IMP [extracellular space] <-> IMP [periplasm]
   Genes: k141_109_25 or k141_11_21 or k141_129_68 or k141_211_20 or k141_229_1

167. Indole transport via diffusion (extracellular to periplasm) (INDOLEtex)
   Indole [extracellular space] <-> Indole [periplasm]
   Genes: k141_109_25 or k141_11_21 or k141_129_68 or k141_211_20 or k141_229_1

168. Inositol transport via diffusion (extracellular to periplasm) (INSTtex)
   Myo-Inositol [extracellular space] <-> Myo-Inositol [periplasm]
   Genes: k141_109_25 or k141_11_21 or k141_129_68 or k141_211_20 or k141_229_1

169. Isethionate transport via diffusion (extracellular to periplasm) (ISETACtex)
   Isethionic acid [extracellular space] <-> Isethionic acid [periplasm]
   Genes: k141_109_25 or k141_11_21 or k141_129_68 or k141_211_20 or k141_229_1

170. Potassium transport via diffusion (extracellular to periplasm) (Ktex)
   Potassium [extracellular space] <-> Potassium [periplasm]
   Genes: k141_109_25 or k141_11_21 or k141_129_68 or k141_211_20 or k141_229_1

171. L-alanyl-D-glutamate transport via diffusion (extracellular to periplasm) (LALADGLUtex)
   L-alanine-D-glutamate [extracellular space] <-> L-alanine-D-glutamate [periplasm]
   Genes: k141_109_25 or k141_11_21 or k141_211_20 or k141_229_1

172. L-alanyl-L-glutamate transport via diffusion (extracellular to periplasm) (LALALGLUtex)
   L-alanine-L-glutamate [extracellular space] <-> L-alanine-L-glutamate [periplasm]
   Genes: k141_109_25 or k141_11_21 or k141_211_20 or k141_229_1

173. Lactose transport via diffusion (extracellular to periplasm) (LCTStex)
   Lactose [extracellular space] <-> Lactose [periplasm]
   Genes: k141_109_25 or k141_11_21 or k141_129_68 or k141_211_20 or k141_229_1

174. L-leucine transport via diffusion (extracellular to periplasm) (LEUtex)
   L-Leucine [extracellular space] <-> L-Leucine [periplasm]
   Genes: k141_109_25 or k141_11_21 or k141_129_68 or k141_211_20 or k141_229_1

175. Lipoate transport via diffusion (extracellular to periplasm) (LIPOtex)
   Lipoate [extracellular space] <-> Lipoate [periplasm]
   Genes: k141_109_25 or k141_11_21 or k141_211_20 or k141_229_1

176. L-lysine transport via diffusion (extracellular to periplasm) (LYStex)
   L-Lysine [extracellular space] <-> L-Lysine [periplasm]
   Genes: k141_109_25 or k141_11_21 or k141_129_68 or k141_211_20 or k141_229_1

177. L-Lyxose transport via diffusion (extracellular to periplasm) (LYXtex)
   L-Lyxose [extracellular space] <-> L-Lyxose [periplasm]
   Genes: k141_109_25 or k141_11_21 or k141_129_68 or k141_211_20 or k141_229_1

178. L-lactate transport via diffusion (extracellular to periplasm) (L_LACtex)
   L-Lactate [extracellular space] <-> L-Lactate [periplasm]
   Genes: k141_109_25 or k141_11_21 or k141_129_68 or k141_211_20 or k141_229_1

179. D-Malate transport via diffusion (extracellular to periplasm) (MALDtex)
   D-Malate [extracellular space] <-> D-Malate [periplasm]
   Genes: k141_109_25 or k141_11_21 or k141_129_68 or k141_211_20 or k141_229_1

180. Malate transport via diffusion (extracellular to periplasm) (MALtex)
   L-Malate [extracellular space] <-> L-Malate [periplasm]
   Genes: k141_109_25 or k141_11_21 or k141_129_68 or k141_211_20 or k141_229_1

181. Mannose 6-phosphate transport via diffusion (extracellular to periplasm) (MAN6Ptex)
   D-Mannose 6-phosphate [extracellular space] <-> D-Mannose 6-phosphate [periplasm]
   Genes: k141_109_25 or k141_11_21 or k141_129_68 or k141_211_20 or k141_229_1

182. 2-O-alpha-mannosyl-D-glycerate transport via diffusion (extracellular to periplasm) (MANGLYCtex)
   2(alpha-D-Mannosyl)-D-glycerate [extracellular space] <-> 2(alpha-D-Mannosyl)-D-glycerate [periplasm]
   Genes: k141_109_25 or k141_11_21 or k141_129_68 or k141_211_20 or k141_229_1

183. D-mannose transport via diffusion (extracellular to periplasm) (MANtex)
   D-Mannose [extracellular space] <-> D-Mannose [periplasm]
   Genes: k141_109_25 or k141_11_21 or k141_129_68 or k141_211_20 or k141_229_1

184. Melibiose transport via diffusion (extracellular to periplasm) (MELIBtex)
   Melibiose [extracellular space] <-> Melibiose [periplasm]
   Genes: k141_109_25 or k141_11_21 or k141_129_68 or k141_211_20 or k141_229_1

185. Methanol transport via diffusion (extracellular to periplasm) (MEOHtex)
   Methanol [extracellular space] <-> Methanol [periplasm]
   Genes: k141_109_25 or k141_11_21 or k141_211_20 or k141_229_1 (can also be spontaneous)

186. D-methionine transport via diffusion (extracellular to periplasm) (METDtex)
   D-Methionine [extracellular space] <-> D-Methionine [periplasm]
   Genes: k141_109_25 or k141_11_21 or k141_129_68 or k141_211_20 or k141_229_1

187. L-methionine S-oxide diffusion (extracellular) (METSOX1tex)
   L-Methionine Sulfoxide [extracellular space] <-> L-Methionine Sulfoxide [periplasm]
   Genes: k141_109_25 or k141_11_21 or k141_129_68 or k141_211_20 or k141_229_1

188. L-methionine R-oxide diffusion (extracellular) (METSOX2tex)
   L-methionine-R-sulfoxide [extracellular space] <-> L-methionine-R-sulfoxide [periplasm]
   Genes: k141_109_25 or k141_11_21 or k141_129_68 or k141_211_20 or k141_229_1

189. L-methionine transport via diffusion (extracellular to periplasm) (METtex)
   L-Methionine [extracellular space] <-> L-Methionine [periplasm]
   Genes: k141_109_25 or k141_11_21 or k141_129_68 or k141_211_20 or k141_229_1

190. Magnesium (Mg+2) transport via diffusion (extracellular to periplasm) (MG2tex)
   Magnesium [extracellular space] <-> Magnesium [periplasm]
   Genes: k141_109_25 or k141_11_21 or k141_129_68 or k141_211_20 or k141_229_1

191. S-methyl-L-methionine transport via diffusion (extracellular to periplasm) (MMETtex)
   S-Methyl-L-methionine [extracellular space] <-> S-Methyl-L-methionine [periplasm]
   Genes: k141_109_25 or k141_11_21 or k141_129_68 or k141_211_20 or k141_229_1

192. Mannitol transport via diffusion (extracellular to periplasm) (MNLtex)
   D-Mannitol [extracellular space] <-> D-Mannitol [periplasm]
   Genes: k141_109_25 or k141_11_21 or k141_129_68 or k141_211_20 or k141_229_1

193. Manganese (Mn+2) transport via diffusion (extracellular to periplasm) (MNtex)
   Manganese [extracellular space] <-> Manganese [periplasm]
   Genes: k141_109_25 or k141_11_21 or k141_129_68 or k141_211_20 or k141_229_1

194. Molybdate transport via diffusion (extracellular to periplasm) (MOBDtex)
   Molybdate [extracellular space] <-> Molybdate [periplasm]
   Genes: k141_109_25 or k141_11_21 or k141_129_68 or k141_211_20 or k141_229_1

195. Methanesulfonate transport via diffusion (extracellular to periplasm) (MSO3tex)
   Methanesulfonate [extracellular space] <-> Methanesulfonate [periplasm]
   Genes: k141_109_25 or k141_11_21 or k141_129_68 or k141_211_20 or k141_229_1

196. Nitrious oxide transport via diffusion (extracellular to periplasm) (N2Otex)
   Nitrous oxide [extracellular space] <-> Nitrous oxide [periplasm]
   Genes: k141_109_25 or k141_11_21 or k141_129_68 or k141_211_20 or k141_229_1

197. Nicotinic acid transport via diffusion (extracellular to periplasm) (NACtex)
   Nicotinate [extracellular space] <-> Nicotinate [periplasm]
   Genes: k141_109_25 or k141_11_21 or k141_129_68 or k141_211_20 or k141_229_1

198. Sodium transport via diffusion (extracellular to periplasm) (NAtex)
   Sodium [extracellular space] <-> Sodium [periplasm]
   Genes: k141_109_25 or k141_11_21 or k141_129_68 or k141_211_20 or k141_229_1

199. Ammonia transport via diffusion (extracellular to periplasm) (NH4tex)
   Ammonium [extracellular space] <-> Ammonium [periplasm]
   Genes: k141_109_25 or k141_11_21 or k141_129_68 or k141_211_20 or k141_229_1 (can also be spontaneous)

200. Nickel transport via diffusion (extracellular to periplasm) (NI2tex)
   Nickel [extracellular space] <-> Nickel [periplasm]
   Genes: k141_109_25 or k141_11_21 or k141_129_68 or k141_211_20 or k141_229_1

201. NMN transport via diffusion (extracellular to periplasm) (NMNtex)
   NMN [extracellular space] <-> NMN [periplasm]
   Genes: k141_109_25 or k141_11_21 or k141_129_68 or k141_211_20 or k141_229_1

202. Nitrite transport via diffusion (extracellular to periplasm) (NO2tex)
   Nitrite [extracellular space] <-> Nitrite [periplasm]
   Genes: k141_109_25 or k141_11_21 or k141_129_68 or k141_211_20 or k141_229_1

203. Nitrate transport via diffusion (extracellular to periplasm) (NO3tex)
   Nitrate [extracellular space] <-> Nitrate [periplasm]
   Genes: k141_109_25 or k141_11_21 or k141_129_68 or k141_211_20 or k141_229_1

204. Nitric oxide transport via diffusion (extracellular to periplasm) (NOtex)
   Nitric oxide [extracellular space] <-> Nitric oxide [periplasm]
   Genes: k141_109_25 or k141_11_21 or k141_129_68 or k141_211_20 or k141_229_1

205. Superoxide anion transport via diffusion (extracellular to periplasm) (O2Stex)
   Superoxide anion [extracellular space] <-> Superoxide anion [periplasm]
   Genes: k141_109_25 or k141_11_21 or k141_129_68 or k141_211_20 or k141_229_1

206. Oxygen transport via diffusion (extracellular to periplasm) (O2tex)
   O2 [extracellular space] <-> O2 [periplasm]
   Genes: k141_109_25 or k141_11_21 or k141_129_68 or k141_211_20 or k141_229_1 (can also be spontaneous)

207. Oxaloacetate transport via diffusion extracellular to periplasm (OAAtex), EC 5.3.2.2
   Oxaloacetate [extracellular space] <-> Oxaloacetate [periplasm]
   Genes: k141_109_25 or k141_11_21 or k141_211_20 or k141_229_1

208. Octanoate transport via diffusion (extracellular to periplasm) (OCTAtex)
   Octanoate (n-C8:0) [extracellular space] <-> Octanoate (n-C8:0) [periplasm]
   Genes: k141_109_25 or k141_11_21 or k141_129_68 or k141_211_20 or k141_229_1

209. Ornithine transport via diffusion (extracellular to periplasm) (ORNtex)
   Ornithine [extracellular space] <-> Ornithine [periplasm]
   Genes: k141_109_25 or k141_11_21 or k141_129_68 or k141_211_20 or k141_229_1

210. Orotate transport via diffusion (extracellular to periplasm) (OROTtex)
   Orotate [extracellular space] <-> Orotate [periplasm]
   Genes: k141_109_25 or k141_11_21 or k141_129_68 or k141_211_20 or k141_229_1

211. Phenethylacetaldehyde transport via diffusion (extracellular to periplasm) (PACALDtex)
   Phenylacetaldehyde [extracellular space] <-> Phenylacetaldehyde [periplasm]
   Genes: k141_109_25 or k141_11_21 or k141_129_68 or k141_211_20 or k141_229_1

212. Phenethylamine transport via diffusion (extracellular to periplasm) (PEAMNtex)
   Phenethylamine [extracellular space] <-> Phenethylamine [periplasm]
   Genes: k141_109_25 or k141_11_21 or k141_129_68 or k141_211_20 or k141_229_1

213. Phosphoenolpyruvate transport via diffusion extracellular to periplasm (PEPtex)
   Phosphoenolpyruvate [extracellular space] <-> Phosphoenolpyruvate [periplasm]
   Genes: k141_109_25 or k141_11_21 or k141_211_20 or k141_229_1

214. L-phenylalanine transport via diffusion (extracellular to periplasm) (PHEtex)
   L-Phenylalanine [extracellular space] <-> L-Phenylalanine [periplasm]
   Genes: k141_109_25 or k141_11_21 or k141_129_68 or k141_211_20 or k141_229_1

215. Phosphate transport via diffusion (extracellular to periplasm) (PItex)
   Phosphate [extracellular space] <-> Phosphate [periplasm]
   Genes: k141_109_25 or k141_11_21 or k141_129_68 or k141_211_20 or k141_229_1

216. Pantothenate transport via diffusion (extracellular to periplasm) (PNTOtex)
   (R)-Pantothenate [extracellular space] <-> (R)-Pantothenate [periplasm]
   Genes: k141_109_25 or k141_11_21 or k141_129_68 or k141_211_20 or k141_229_1

217. Propanal transport via diffusion (extracellular to periplasm) (PPALtex)
   Propanal [extracellular space] <-> Propanal [periplasm]
   Genes: k141_109_25 or k141_11_21 or k141_129_68 or k141_211_20 or k141_229_1

218. Propionate transport via diffusion (PPAtex)
   Propionate (n-C3:0) [extracellular space] <-> Propionate (n-C3:0) [periplasm]
   Genes: k141_109_25 or k141_11_21 or k141_129_68 or k141_211_20 or k141_229_1

219. 3-phenylpropionate transport via diffusion (extracellular to periplasm) (PPPNtex)
   Phenylpropanoate [extracellular space] <-> Phenylpropanoate [periplasm]
   Genes: k141_109_25 or k141_11_21 or k141_129_68 or k141_211_20 or k141_229_1

220. Phosphonate transport via diffusion (extracellular to periplasm) (PPTtex)
   Phosphonate [extracellular space] <-> Phosphonate [periplasm]
   Genes: k141_109_25 or k141_11_21 or k141_129_68 or k141_211_20 or k141_229_1

221. L-Prolinylglycine transport via diffusion (extracellular to periplasm) (PROGLYtex)
   L-Prolinylglycine [extracellular space] <-> L-Prolinylglycine [periplasm]
   Genes: k141_109_25 or k141_11_21 or k141_129_68 or k141_211_20 or k141_229_1

222. L-proline transport via diffusion (extracellular to periplasm) (PROtex)
   L-Proline [extracellular space] <-> L-Proline [periplasm]
   Genes: k141_109_25 or k141_11_21 or k141_129_68 or k141_211_20 or k141_229_1

223. Phospho-L-serine transport via diffusion (extracellular to periplasm) (PSERtex)
   O-Phospho-L-serine [extracellular space] <-> O-Phospho-L-serine [periplasm]
   Genes: k141_109_25 or k141_11_21 or k141_129_68 or k141_211_20 or k141_229_1

224. Pseudouridine transport via diffusion (extracellular to periplasm) (PSURItex)
   Pseudouridine [extracellular space] <-> Pseudouridine [periplasm]
   Genes: k141_109_25 or k141_11_21 or k141_211_20 or k141_229_1

225. Putrescine transport via diffusion (extracellular to periplasm) (PTRCtex)
   Putrescine [extracellular space] <-> Putrescine [periplasm]
   Genes: k141_109_25 or k141_11_21 or k141_129_68 or k141_211_20 or k141_229_1

226. Pyridoxamine transport via diffusion (extracellular) (PYDAMtex)
   Pyridoxamine [extracellular space] <-> Pyridoxamine [periplasm]
   Genes: k141_109_25 or k141_11_21 or k141_211_20 or k141_229_1

227. Pyridoxine transport via diffusion (extracellular) (PYDXNtex)
   Pyridoxine [extracellular space] <-> Pyridoxine [periplasm]
   Genes: k141_109_25 or k141_11_21 or k141_211_20 or k141_229_1

228. Pyridoxal transport via diffusion (extracellular) (PYDXtex)
   Pyridoxal [extracellular space] <-> Pyridoxal [periplasm]
   Genes: k141_109_25 or k141_11_21 or k141_211_20 or k141_229_1

229. Pyruvate transport via diffusion (extracellular to periplasm) (PYRtex)
   Pyruvate [extracellular space] <-> Pyruvate [periplasm]
   Genes: k141_109_25 or k141_11_21 or k141_129_68 or k141_211_20 or k141_229_1

230. Quinate transport via diffusion (extracellular to periplasm) (QUIN2tex)
   Quinate [extracellular space] <-> Quinate [periplasm]
   Genes: k141_109_25 or k141_11_21 or k141_211_20 or k141_229_1

231. Ribose 5-phosphate transport via diffusion (extracellular to periplasm) (R5Ptex)
   Alpha-D-Ribose 5-phosphate [extracellular space] <-> Alpha-D-Ribose 5-phosphate [periplasm]
   Genes: k141_109_25 or k141_11_21 or k141_129_68 or k141_211_20 or k141_229_1

232. Raffinose transport transport via diffusion extracellular to periplasm (RAFFtex)
   Raffinose [extracellular space] <-> Raffinose [periplasm]
   Genes: k141_109_25 or k141_11_21 or k141_211_20 or k141_229_1

233. Ribose transport via diffusion (extracellular to periplasm) (RIBtex)
   D-Ribose [extracellular space] <-> D-Ribose [periplasm]
   Genes: k141_109_25 or k141_11_21 or k141_129_68 or k141_211_20 or k141_229_1

234. L-rhamnose transport via diffusion (extracellular to periplasm) (RMNtex)
   L-Rhamnose [extracellular space] <-> L-Rhamnose [periplasm]
   Genes: k141_109_25 or k141_11_21 or k141_129_68 or k141_211_20 or k141_229_1

235. D-sorbitol transport via diffusion (extracellular to periplasm) (SBTtex)
   D-Sorbitol [extracellular space] <-> D-Sorbitol [periplasm]
   Genes: k141_109_25 or k141_11_21 or k141_129_68 or k141_211_20 or k141_229_1

236. Selenate transport via diffusion (extracellular to periplasm) (SELtex)
   Selenate [extracellular space] <-> Selenate [periplasm]
   Genes: k141_109_25 or k141_11_21 or k141_211_20 or k141_229_1

237. L-serine transport via diffusion (extracellular to periplasm) (SERtex)
   L-Serine [extracellular space] <-> L-Serine [periplasm]
   Genes: k141_109_25 or k141_11_21 or k141_129_68 or k141_211_20 or k141_229_1

238. Shikimate transport via diffusion (extracellular to periplasm) (SKMtex)
   Shikimate [extracellular space] <-> Shikimate [periplasm]
   Genes: k141_109_25 or k141_11_21 or k141_129_68 or k141_211_20 or k141_229_1

239. Selenite transport via diffusion (extracellular to periplasm) (SLNTtex)
   Selenite [extracellular space] <-> Selenite [periplasm]
   Genes: k141_109_25 or k141_11_21 or k141_211_20 or k141_229_1

240. Sulfite transport via diffusion (extracellular to periplasm) (SO3tex)
   Sulfite [extracellular space] <-> Sulfite [periplasm]
   Genes: k141_109_25 or k141_11_21 or k141_129_68 or k141_211_20 or k141_229_1

241. Sulfate transport via diffusion (extracellular to periplasm) (SO4tex)
   Sulfate [extracellular space] <-> Sulfate [periplasm]
   Genes: k141_109_25 or k141_11_21 or k141_129_68 or k141_211_20 or k141_229_1

242. Spermidine transport via diffusion (extracellular to periplasm) (SPMDtex)
   Spermidine [extracellular space] <-> Spermidine [periplasm]
   Genes: k141_109_25 or k141_11_21 or k141_129_68 or k141_211_20 or k141_229_1

243. Succinate transport via diffusion (extracellular to periplasm) (SUCCtex)
   Succinate [extracellular space] <-> Succinate [periplasm]
   Genes: k141_109_25 or k141_11_21 or k141_129_68 or k141_211_20 or k141_229_1

244. Sucrose transport transport via diffusion (extracellular to periplasm) (SUCRtex)
   Sucrose [extracellular space] <-> Sucrose [periplasm]
   Genes: k141_109_25 or k141_11_21 or k141_211_20 or k141_229_1

245. Sucrose transport via permease (SUCtpp)
   Sucrose [periplasm] -> Sucrose [cytosol]
   Genes: k141_214_2

246. Sulfoaceate transport via diffusion (extracellular to periplasm) (SULFACtex)
   Sulfoacetate [extracellular space] <-> Sulfoacetate [periplasm]
   Genes: k141_109_25 or k141_11_21 or k141_129_68 or k141_211_20 or k141_229_1

247. D Tagatose transport via diffusion extracellular to periplasm (TAGtex)
   D-Tagatose [extracellular space] <-> D-Tagatose [periplasm]
   Genes: k141_109_25 or k141_11_21 or k141_211_20 or k141_229_1

248. D-tartrate transport via diffusion (extracellular to periplasm) (TARTRDtex)
   D-tartrate [extracellular space] <-> D-tartrate [periplasm]
   Genes: k141_109_25 or k141_11_21 or k141_211_20 or k141_229_1

249. Tartrate transport via diffusion (extracellular to periplasm) (TARTRtex)
   L-tartrate [extracellular space] <-> L-tartrate [periplasm]
   Genes: k141_109_25 or k141_11_21 or k141_129_68 or k141_211_20 or k141_229_1

250. Taurine transport via diffusion (extracellular to periplasm) (TAURtex)
   Taurine [extracellular space] <-> Taurine [periplasm]
   Genes: k141_109_25 or k141_11_21 or k141_129_68 or k141_211_20 or k141_229_1

251. Thiocyanate transport via diffusion (extracellular to periplasm) (TCYNTtex)
   Thiocyanate [extracellular space] <-> Thiocyanate [periplasm]
   Genes: k141_109_25 or k141_11_21 or k141_129_68 or k141_211_20 or k141_229_1

252. Tetrathionate transport via diffusion extracellular to periplasm (TETtex)
   Tetrathionate [extracellular space] <-> Tetrathionate [periplasm]
   Genes: k141_109_25 or k141_11_21 or k141_211_20 or k141_229_1

253. Thymidine transport via diffusion (extracellular to periplasm) (THMDtex)
   Thymidine [extracellular space] <-> Thymidine [periplasm]
   Genes: k141_109_25 or k141_11_21 or k141_129_68 or k141_211_20 or k141_229_1

254. Thiamine transport via diffusion (extracellular to periplasm) (THMtex)
   Thiamin [extracellular space] <-> Thiamin [periplasm]
   Genes: k141_109_25 or k141_11_21 or k141_129_68 or k141_211_20 or k141_229_1

255. Phospho-L-threonine transport via diffusion (extracellular to periplasm) (THRPtex)
   L-Threonine O-3-phosphate [extracellular space] <-> L-Threonine O-3-phosphate [periplasm]
   Genes: k141_109_25 or k141_11_21 or k141_129_68 or k141_211_20 or k141_229_1

256. L-threonine transport via diffusion (extracellular to periplasm) (THRtex)
   L-Threonine [extracellular space] <-> L-Threonine [periplasm]
   Genes: k141_109_25 or k141_11_21 or k141_129_68 or k141_211_20 or k141_229_1

257. Thymine transport via diffusion (extracellular to periplasm) (THYMtex)
   Thymine [extracellular space] <-> Thymine [periplasm]
   Genes: k141_109_25 or k141_11_21 or k141_129_68 or k141_211_20 or k141_229_1

258. Trimethylamine N-oxide transport via diffusion (extracellular to periplasm) (TMAOtex)
   Trimethylamine N-oxide [extracellular space] <-> Trimethylamine N-oxide [periplasm]
   Genes: k141_109_25 or k141_11_21 or k141_129_68 or k141_211_20 or k141_229_1

259. Trimethylamine transport via diffusion (extracellular to periplasm) (TMAtex)
   Trimethylamine [extracellular space] <-> Trimethylamine [periplasm]
   Genes: k141_109_25 or k141_11_21 or k141_129_68 or k141_211_20 or k141_229_1

260. Trehalose transport via diffusion (extracellular to periplasm) (TREtex)
   Trehalose [extracellular space] <-> Trehalose [periplasm]
   Genes: k141_109_25 or k141_11_21 or k141_129_68 or k141_211_20 or k141_229_1

261. L-tryptophan transport via diffusion (extracellular to periplasm) (TRPtex)
   L-Tryptophan [extracellular space] <-> L-Tryptophan [periplasm]
   Genes: k141_109_25 or k141_11_21 or k141_129_68 or k141_211_20 or k141_229_1

262. Thiosulfate transport via diffusion (extracellular to periplasm) (TSULtex)
   Thiosulfate [extracellular space] <-> Thiosulfate [periplasm]
   Genes: k141_109_25 or k141_11_21 or k141_129_68 or k141_211_20 or k141_229_1

263. Tetracycline transport via diffusion (extracellular to periplasm) (TTRCYCtex)
   Tetracycline [extracellular space] <-> Tetracycline [periplasm]
   Genes: k141_109_25 or k141_11_21 or k141_211_20 or k141_229_1

264. Tyramine transport via diffusion (extracellular to periplasm) (TYMtex)
   Tyramine [extracellular space] <-> Tyramine [periplasm]
   Genes: k141_109_25 or k141_11_21 or k141_129_68 or k141_211_20 or k141_229_1

265. Phopho-L-tyrosine transport via diffusion (extracellular to periplasm) (TYRPtex)
   Phosphotyrosine [extracellular space] <-> Phosphotyrosine [periplasm]
   Genes: k141_109_25 or k141_11_21 or k141_129_68 or k141_211_20 or k141_229_1

266. L-tyrosine transport via diffusion (extracellular to periplasm) (TYRtex)
   L-Tyrosine [extracellular space] <-> L-Tyrosine [periplasm]
   Genes: k141_109_25 or k141_11_21 or k141_129_68 or k141_211_20 or k141_229_1

267. UDP-N-acetyl-D-glucosamine transport via diffusion (extracellular to periplasm) (UACGAMtex)
   UDP-N-acetyl-D-glucosamine [extracellular space] <-> UDP-N-acetyl-D-glucosamine [periplasm]
   Genes: k141_109_25 or k141_11_21 or k141_129_68 or k141_211_20 or k141_229_1

268. UDP-N-acetyl-D-galactosamine transport via diffusion (extracellular to periplasm) (UDPACGALtex)
   UDP-N-acetyl-D-galactosamine [extracellular space] <-> UDP-N-acetyl-D-galactosamine [periplasm]
   Genes: k141_109_25 or k141_11_21 or k141_129_68 or k141_211_20 or k141_229_1

269. UDPgalactose transport via diffusion (extracellular to periplasm) (UDPGALtex)
   UDPgalactose [extracellular space] <-> UDPgalactose [periplasm]
   Genes: k141_109_25 or k141_11_21 or k141_129_68 or k141_211_20 or k141_229_1

270. UDP-D-glucuronate transport via diffusion (extracellular to periplasm) (UDPGLCURtex)
   UDP-D-glucuronate [extracellular space] <-> UDP-D-glucuronate [periplasm]
   Genes: k141_109_25 or k141_11_21 or k141_129_68 or k141_211_20 or k141_229_1

271. UDPglucose transport via diffusion (extracellular to periplasm) (UDPGtex)
   UDPglucose [extracellular space] <-> UDPglucose [periplasm]
   Genes: k141_109_25 or k141_11_21 or k141_129_68 or k141_211_20 or k141_229_1

272. UMP transport via diffusion (extracellular to periplasm) (UMPtex)
   UMP [extracellular space] <-> UMP [periplasm]
   Genes: k141_109_25 or k141_11_21 or k141_129_68 or k141_211_20 or k141_229_1

273. Uric acid transport (URATEtex)
   Urate [extracellular space] <-> Urate [periplasm]
   Genes: k141_109_25 or k141_11_21 or k141_211_20 or k141_229_1

274. Uracil transport via diffusion (extracellular to periplasm) (URAtex)
   Uracil [extracellular space] <-> Uracil [periplasm]
   Genes: k141_109_25 or k141_11_21 or k141_129_68 or k141_211_20 or k141_229_1

275. Urea transport via diffusion (extracellular to periplasm) (UREAtex)
   Urea [extracellular space] <-> Urea [periplasm]
   Genes: k141_109_25 or k141_11_21 or k141_129_68 or k141_211_20 or k141_229_1

276. L-valine transport via diffusion (extracellular to periplasm) (VALtex)
   L-Valine [extracellular space] <-> L-Valine [periplasm]
   Genes: k141_109_25 or k141_11_21 or k141_129_68 or k141_211_20 or k141_229_1

277. Xanthine transport via diffusion (extracellular to periplasm) (XANtex)
   Xanthine [extracellular space] <-> Xanthine [periplasm]
   Genes: k141_109_25 or k141_11_21 or k141_129_68 or k141_211_20 or k141_229_1

278. XMP transport via diffusion (extracellular to periplasm) (XMPtex)
   Xanthosine 5'-phosphate [extracellular space] <-> Xanthosine 5'-phosphate [periplasm]
   Genes: k141_109_25 or k141_11_21 or k141_129_68 or k141_211_20 or k141_229_1

279. Xanthosine transport via diffusion (extracellular to periplasm) (XTSNtex)
   Xanthosine [extracellular space] <-> Xanthosine [periplasm]
   Genes: k141_109_25 or k141_11_21 or k141_129_68 or k141_211_20 or k141_229_1

280. L-xylulose transport via diffusion (extracellular to periplasm) (XYLUtex)
   L-Xylulose [extracellular space] <-> L-Xylulose [periplasm]
   Genes: k141_109_25 or k141_11_21 or k141_129_68 or k141_211_20 or k141_229_1

281. D-xylose transport via diffusion (extracellular to periplasm) (XYLtex)
   D-Xylose [extracellular space] <-> D-Xylose [periplasm]
   Genes: k141_109_25 or k141_11_21 or k141_129_68 or k141_211_20 or k141_229_1

282. Zinc (Zn+2) transport via diffusion (extracellular to periplasm) (Zn2tex)
   Zinc [extracellular space] <-> Zinc [periplasm]
   Genes: k141_109_25 or k141_11_21 or k141_129_68 or k141_211_20 or k141_229_1